A KEGG organism pathway
Organism: Streptomyces bingchenggensis (Prokaryotes > Bacteria > Actinomycetota > Streptomyces) (part 1 of 3)
Projected from a reference pathway through KEGG orthologs, so not all of it need apply to this organism.

Reaction sequence 1 (genes listed for only part of it)
1) Malonyl-CoA <=> 3,5,7,9,11,13,15-Heptaoxo-hexadecanoyl-[acp]. 8 Malonyl-CoA + Acyl-carrier protein <=> 3,5,7,9,11,13,15-Heptaoxo-hexadecanoyl-[acp] + 8 CO2 + 8 CoA (R09258, EC 2.3.1.-). Catalysed by minimal PKS ketosynthase (KS/KS alpha): SBI_06844; minimal PKS chain-length factor (CLF/KS beta): SBI_06845; minimal PKS acyl carrier protein: SBI_06846.
2) 3,5,7,9,11,13,15-Heptaoxo-hexadecanoyl-[acp] <=> 7,9,12-Octaketide intermediate 1 (R09259). Catalysed by minimal PKS ketosynthase (KS/KS alpha): SBI_06844; minimal PKS chain-length factor (CLF/KS beta): SBI_06845; minimal PKS acyl carrier protein: SBI_06846.
3) 7,9,12-Octaketide intermediate 1 <=> 7,9,12-Octaketide intermediate 2. 7,9,12-Octaketide intermediate 1 + NADPH + H+ <=> 7,9,12-Octaketide intermediate 2 + NADP+ (R09262, EC 1.1.1.-). Catalysed by ketoreductase: SBI_06852.
4) 7,9,12-Octaketide intermediate 2 <=> 7,9,12-Octaketide intermediate 3. 7,9,12-Octaketide intermediate 2 <=> 7,9,12-Octaketide intermediate 3 + 2 H2O (R09265, EC 4.2.1.-). Catalysed by aromatase: SBI_06853.
5) 7,9,12-Octaketide intermediate 3 <=> Octaketide bicyclic intermediate. 7,9,12-Octaketide intermediate 3 <=> Octaketide bicyclic intermediate + H2O (R09305, EC 4.-.-.-). Catalysed by cyclase: SBI_02671.
6) From the substrate of step 1: Malonamoyl-[acyl-carrier protein] + Malonyl-CoA <=> 18-Carbamoyl-3,5,7,9,11,13,15,17-octaoxooctadecanoyl-[acp]. Malonamoyl-[acyl-carrier protein] + 8 Malonyl-CoA <=> 18-Carbamoyl-3,5,7,9,11,13,15,17-octaoxooctadecanoyl-[acp] + 8 CO2 + 8 CoA (R11516, EC 2.3.1.260). Catalysed by minimal PKS ketosynthase (KS/KS alpha): SBI_06844; minimal PKS chain-length factor (CLF/KS beta): SBI_06845; minimal PKS acyl carrier protein: SBI_06846.
7) 18-Carbamoyl-3,5,7,9,11,13,15,17-octaoxooctadecanoyl-[acp] <=> C-9 Reduced nonaketamide. 18-Carbamoyl-3,5,7,9,11,13,15,17-octaoxooctadecanoyl-[acp] + NADPH + H+ <=> C-9 Reduced nonaketamide + NADP+ (R06642, EC 1.1.1.-). Catalysed by ketoreductase: SBI_06852.
8) C-9 Reduced nonaketamide <=> Nonaketamide monocyclic intermediate. Reaction R09187. No gene is listed for this step.
9) Nonaketamide monocyclic intermediate <=> Nonaketamide tricyclic intermediate (R09188). Catalysed by cyclase: SBI_06843.
10) From the substrate of step 6: Malonyl-CoA <=> 3,5,7,9,11,13,15,17,19-Nonaoxo-eicosanoyl-[acp]. 10 Malonyl-CoA + Acyl-carrier protein <=> 3,5,7,9,11,13,15,17,19-Nonaoxo-eicosanoyl-[acp] + 10 CO2 + 10 CoA (R06643, EC 2.3.1.235, 2.3.1.-). Catalysed by minimal PKS ketosynthase (KS/KS alpha): SBI_06844; minimal PKS chain-length factor (CLF/KS beta): SBI_06845; minimal PKS acyl carrier protein: SBI_06846.
11) 3,5,7,9,11,13,15,17,19-Nonaoxo-eicosanoyl-[acp] => 7,9,12-Decaketide intermediate 1. Reaction R09260. No gene is listed for this step.
12) 7,9,12-Decaketide intermediate 1 <=> 7,9,12-Decaketide intermediate 2. 7,9,12-Decaketide intermediate 1 + NADPH + H+ <=> 7,9,12-Decaketide intermediate 2 + NADP+ (R09263, EC 1.1.1.-). Catalysed by ketoreductase: SBI_06852.
13) 7,9,12-Decaketide intermediate 2 <=> 7,9,12-Decaketide intermediate 3. Reaction R09266. No gene is listed for this step.
14) 7,9,12-Decaketide intermediate 3 <=> Deoxynogalonate (R09325). Catalysed by cyclase: SBI_06843.
15) From the product of step 10: 3,5,7,9,11,13,15,17,19-Nonaoxo-eicosanoyl-[acp] <=> 7,12-Decaketide intermediate 1. Reaction R09268. No gene is listed for this step.
16) 7,12-Decaketide intermediate 1 <=> Decaketide tricyclic intermediate (R09350). Catalysed by cyclase: SBI_06843.
17) From the product of step 10: 3,5,7,9,11,13,15,17,19-Nonaoxo-eicosanoyl-[acp] <=> 9,14-Decaketide intermediate 1. Reaction R09269. No gene is listed for this step.

Reaction sequence 2
1) Pyruvate <=> (S)-2-Acetolactate. (S)-2-Acetolactate + CO2 <=> 2 Pyruvate (R00226, EC 2.2.1.6). Catalysed by acetolactate synthase I/II/III large subunit: ilvB1 (SBI_00397), ilvB3 (SBI_03557); acetolactate synthase I/III small subunit: ilvH (SBI_03556).
2) (S)-2-Acetolactate <=> 3-Hydroxy-3-methyl-2-oxobutanoic acid (R05071, EC 1.1.1.86). Catalysed by ketol-acid reductoisomerase: ilvC (SBI_03555).
3) 3-Hydroxy-3-methyl-2-oxobutanoic acid <=> (R)-2,3-Dihydroxy-3-methylbutanoate. (R)-2,3-Dihydroxy-3-methylbutanoate + NADP+ <=> 3-Hydroxy-3-methyl-2-oxobutanoic acid + NADPH + H+ (R04440, EC 1.1.1.86). Catalysed by ketol-acid reductoisomerase: ilvC.
Alternative to steps 2-3: (S)-2-Acetolactate => (R)-2,3-Dihydroxy-3-methylbutanoate. (R)-2,3-Dihydroxy-3-methylbutanoate + NADP+ <=> (S)-2-Acetolactate + NADPH + H+ (R04439, EC 1.1.1.86). Catalysed by ketol-acid reductoisomerase: ilvC.
4) (R)-2,3-Dihydroxy-3-methylbutanoate <=> 3-Methyl-2-oxobutanoic acid. (R)-2,3-Dihydroxy-3-methylbutanoate <=> 3-Methyl-2-oxobutanoic acid + H2O (R04441, EC 4.2.1.9). Catalysed by dihydroxy-acid dehydratase: ilvD3 (SBI_05988).
5) 3-Methyl-2-oxobutanoic acid <=> L-Valine. L-Valine + 2-Oxoglutarate <=> 3-Methyl-2-oxobutanoic acid + L-Glutamate (R01214, EC 2.6.1.42). Catalysed by branched-chain amino acid aminotransferase: SBI_02425, SBI_03530.
6) New starting compound: 2-Oxobutanoate <=> (S)-2-Aceto-2-hydroxybutanoate. Pyruvate + 2-Oxobutanoate <=> (S)-2-Aceto-2-hydroxybutanoate + CO2 (R08648, EC 2.2.1.6). Catalysed by acetolactate synthase I/II/III large subunit: ilvB1, ilvB3; acetolactate synthase I/III small subunit: ilvH.
7) (S)-2-Aceto-2-hydroxybutanoate <=> (R)-3-Hydroxy-3-methyl-2-oxopentanoate (R05069, EC 1.1.1.86). Catalysed by ketol-acid reductoisomerase: ilvC.
8) (R)-3-Hydroxy-3-methyl-2-oxopentanoate <=> (R)-2,3-Dihydroxy-3-methylpentanoate. (R)-2,3-Dihydroxy-3-methylpentanoate + NADP+ <=> (R)-3-Hydroxy-3-methyl-2-oxopentanoate + NADPH + H+ (R05068, EC 1.1.1.86). Catalysed by ketol-acid reductoisomerase: ilvC.
9) (R)-2,3-Dihydroxy-3-methylpentanoate <=> (S)-3-Methyl-2-oxopentanoic acid. (R)-2,3-Dihydroxy-3-methylpentanoate <=> (S)-3-Methyl-2-oxopentanoic acid + H2O (R05070, EC 4.2.1.9). Catalysed by dihydroxy-acid dehydratase: ilvD3.
10) (S)-3-Methyl-2-oxopentanoic acid <=> L-Isoleucine. L-Isoleucine + 2-Oxoglutarate <=> (S)-3-Methyl-2-oxopentanoic acid + L-Glutamate (R02199, EC 2.6.1.42). Catalysed by branched-chain amino acid aminotransferase: SBI_02425, SBI_03530.

Reaction sequence 3
1) 5-Phospho-alpha-D-ribose 1-diphosphate <=> 1-(5-Phospho-D-ribosyl)-ATP. 1-(5-Phospho-D-ribosyl)-ATP + Diphosphate <=> ATP + 5-Phospho-alpha-D-ribose 1-diphosphate (R01071, EC 2.4.2.17). Catalysed by ATP phosphoribosyltransferase: hisG (SBI_02325).
2) 1-(5-Phospho-D-ribosyl)-ATP <=> Phosphoribosyl-AMP. 1-(5-Phospho-D-ribosyl)-ATP + H2O <=> Phosphoribosyl-AMP + Diphosphate (R04035, EC 3.6.1.31). Catalysed by phosphoribosyl-ATP pyrophosphohydrolase: hisE (SBI_02326).
3) Phosphoribosyl-AMP <=> 5-(5-Phospho-D-ribosylaminoformimino)-1-(5-phosphoribosyl)-imidazole-4-carboxamide. Phosphoribosyl-AMP + H2O <=> 5-(5-Phospho-D-ribosylaminoformimino)-1-(5-phosphoribosyl)-imidazole-4-carboxamide (R04037, EC 3.5.4.19). Catalysed by phosphoribosyl-AMP cyclohydrolase: hisI (SBI_07935).
4) 5-(5-Phospho-D-ribosylaminoformimino)-1-(5-phosphoribosyl)-imidazole-4-carboxamide <=> N-(5'-Phospho-D-1'-ribulosylformimino)-5-amino-1-(5''-phospho-D-ribosyl)-4-imidazolecarboxamide (R04640, EC 5.3.1.16). Catalysed by phosphoribosyl isomerase A: hisA (SBI_07912).
5) N-(5'-Phospho-D-1'-ribulosylformimino)-5-amino-1-(5''-phospho-D-ribosyl)-4-imidazolecarboxamide <=> D-erythro-1-(Imidazol-4-yl)glycerol 3-phosphate. N-(5'-Phospho-D-1'-ribulosylformimino)-5-amino-1-(5''-phospho-D-ribosyl)-4-imidazolecarboxamide + L-Glutamine <=> D-erythro-1-(Imidazol-4-yl)glycerol 3-phosphate + 1-(5'-Phosphoribosyl)-5-amino-4-imidazolecarboxamide + L-Glutamate (R04558, EC 4.3.2.10). Catalysed by imidazole glycerol-phosphate synthase subunit HisF: hisF (SBI_07914); imidazole glycerol-phosphate synthase subunit HisH: hisH (SBI_07911).
6) D-erythro-1-(Imidazol-4-yl)glycerol 3-phosphate <=> 3-(Imidazol-4-yl)-2-oxopropyl phosphate. D-erythro-1-(Imidazol-4-yl)glycerol 3-phosphate <=> 3-(Imidazol-4-yl)-2-oxopropyl phosphate + H2O (R03457, EC 4.2.1.19). Catalysed by imidazoleglycerol-phosphate dehydratase: hisB (SBI_07909).
7) 3-(Imidazol-4-yl)-2-oxopropyl phosphate <=> L-Histidinol phosphate. L-Histidinol phosphate + 2-Oxoglutarate <=> 3-(Imidazol-4-yl)-2-oxopropyl phosphate + L-Glutamate (R03243, EC 2.6.1.9). Catalysed by histidinol-phosphate aminotransferase: hisC3 (SBI_05317), hisC1 (SBI_07908), SBI_08138, hisC2 (SBI_09059).
8) L-Histidinol phosphate <=> L-Histidinol. L-Histidinol phosphate + H2O <=> L-Histidinol + Orthophosphate (R03013, EC 3.1.3.15). Catalysed by histidinol-phosphatase: SBI_04018.
9) L-Histidinol <=> L-Histidinal. L-Histidinol + NAD+ <=> L-Histidinal + NADH + H+ (R03012, EC 1.1.1.23). Catalysed by histidinol dehydrogenase: hisD (SBI_07907).
10) L-Histidinal <=> L-Histidine. L-Histidinal + H2O + NAD+ <=> L-Histidine + NADH + H+ (R01163, EC 1.1.1.23). Catalysed by histidinol dehydrogenase: hisD.

Reaction sequence 4
1) L-Glutamate <=> L-Glutamyl-tRNA(Glu). tRNA(Glu) + L-Glutamate + ATP <=> L-Glutamyl-tRNA(Glu) + Diphosphate + AMP (R05578, EC 6.1.1.17). Catalysed by glutamyl-tRNA synthetase: gltX (SBI_03515).
2) L-Glutamyl-tRNA(Glu) <=> (S)-4-Amino-5-oxopentanoate. L-Glutamyl-tRNA(Glu) + NADPH + H+ <=> (S)-4-Amino-5-oxopentanoate + tRNA(Glu) + NADP+ (R04109, EC 1.2.1.70). Catalysed by glutamyl-tRNA reductase: hemA (SBI_06010).
3) (S)-4-Amino-5-oxopentanoate <=> 5-Aminolevulinate. 5-Aminolevulinate <=> (S)-4-Amino-5-oxopentanoate (R02272, EC 5.4.3.8). Catalysed by glutamate-1-semialdehyde 2,1-aminomutase: SBI_06062, SBI_09562.
4) 5-Aminolevulinate <=> Porphobilinogen. 2 5-Aminolevulinate <=> Porphobilinogen + 2 H2O (R00036, EC 4.2.1.24). Catalysed by porphobilinogen synthase: hemB (SBI_06013).
5) Porphobilinogen <=> Hydroxymethylbilane. 4 Porphobilinogen + H2O <=> Hydroxymethylbilane + 4 Ammonia (R00084, EC 2.5.1.61). Catalysed by hydroxymethylbilane synthase: SBI_02854, hemC (SBI_06011).
6) Hydroxymethylbilane <=> Uroporphyrinogen III. Hydroxymethylbilane <=> Uroporphyrinogen III + H2O (R03165, EC 4.2.1.75). Catalysed by uroporphyrinogen-III synthase: SBI_06554; uroporphyrinogen III methyltransferase / synthase: hemD (SBI_06012).
7) Uroporphyrinogen III <=> Coproporphyrinogen III. Uroporphyrinogen III <=> Coproporphyrinogen III + 4 CO2 (R03197, EC 4.1.1.37). Catalysed by uroporphyrinogen decarboxylase: hemE (SBI_03086).
8) Coproporphyrinogen III <=> Protoporphyrinogen IX. Coproporphyrinogen III + 2 S-Adenosyl-L-methionine <=> Protoporphyrinogen IX + 2 CO2 + 2 L-Methionine + 2 5'-Deoxyadenosine (R06895, EC 1.3.98.3). Catalysed by oxygen-independent coproporphyrinogen III oxidase: SBI_02572.
9) Protoporphyrinogen IX <=> Protoporphyrin. Protoporphyrinogen IX + 3 Oxygen <=> Protoporphyrin + 3 Hydrogen peroxide (R03222, EC 1.3.3.4). Catalysed by protoporphyrinogen/coproporphyrinogen III oxidase: SBI_01550.
10) Protoporphyrin <=> Heme. Protoporphyrin + Fe2+ <=> Heme + 2 H+ (R00310, EC 4.98.1.1). Catalysed by protoporphyrin/coproporphyrin ferrochelatase: hemH (SBI_03271).

Reaction sequence 5
1) GTP <=> 2,5-Diamino-6-(5-phospho-D-ribosylamino)pyrimidin-4(3H)-one. GTP + 4 H2O <=> Formate + 2,5-Diamino-6-(5-phospho-D-ribosylamino)pyrimidin-4(3H)-one + 2 Orthophosphate (R00425, EC 3.5.4.25). Catalysed by GTP cyclohydrolase II: SBI_01637; 3,4-dihydroxy 2-butanone 4-phosphate synthase / GTP cyclohydrolase II: SBI_01637, SBI_05487, ribA1 (SBI_02328).
2) 2,5-Diamino-6-(5-phospho-D-ribosylamino)pyrimidin-4(3H)-one <=> 5-Amino-6-(5'-phosphoribosylamino)uracil. 2,5-Diamino-6-(5-phospho-D-ribosylamino)pyrimidin-4(3H)-one + H2O <=> 5-Amino-6-(5'-phosphoribosylamino)uracil + Ammonia (R03459, EC 3.5.4.26). Catalysed by diaminohydroxyphosphoribosylaminopyrimidine deaminase / 5-amino-6-(5-phosphoribosylamino)uracil reductase: SBI_01635, SBI_02330.
3) 5-Amino-6-(5'-phosphoribosylamino)uracil <=> 5-Amino-6-(5'-phospho-D-ribitylamino)uracil. 5-Amino-6-(5'-phospho-D-ribitylamino)uracil + NADP+ <=> 5-Amino-6-(5'-phosphoribosylamino)uracil + NADPH + H+ (R03458, EC 1.1.1.193). Catalysed by diaminohydroxyphosphoribosylaminopyrimidine deaminase / 5-amino-6-(5-phosphoribosylamino)uracil reductase: SBI_01635, SBI_02330.
4) 5-Amino-6-(5'-phospho-D-ribitylamino)uracil <=> 5-Amino-6-(1-D-ribitylamino)uracil. 5-Amino-6-(5'-phospho-D-ribitylamino)uracil + H2O <=> 5-Amino-6-(1-D-ribitylamino)uracil + Orthophosphate (R07280, EC 3.1.3.104). Catalysed by FMN hydrolase / 5-amino-6-(5-phospho-D-ribitylamino)uracil phosphatase: SBI_04725, SBI_08806.
5) New starting compound: D-Ribulose 5-phosphate <=> L-3,4-Dihydroxybutan-2-one 4-phosphate. D-Ribulose 5-phosphate <=> L-3,4-Dihydroxybutan-2-one 4-phosphate + Formate (R07281, EC 4.1.99.12). Catalysed by 3,4-dihydroxy 2-butanone 4-phosphate synthase: SBI_05487; 3,4-dihydroxy 2-butanone 4-phosphate synthase / GTP cyclohydrolase II: SBI_01637, SBI_05487, ribA1.
6) 5-Amino-6-(1-D-ribitylamino)uracil + L-3,4-Dihydroxybutan-2-one 4-phosphate <=> 6,7-Dimethyl-8-(D-ribityl)lumazine. 5-Amino-6-(1-D-ribitylamino)uracil + L-3,4-Dihydroxybutan-2-one 4-phosphate <=> 6,7-Dimethyl-8-(D-ribityl)lumazine + 2 H2O + Orthophosphate (R04457, EC 2.5.1.78). Catalysed by 6,7-dimethyl-8-ribityllumazine synthase: ribH (SBI_02327).
7) 6,7-Dimethyl-8-(D-ribityl)lumazine <=> Riboflavin. 2 6,7-Dimethyl-8-(D-ribityl)lumazine <=> Riboflavin + 5-Amino-6-(1-D-ribitylamino)uracil (R00066, EC 2.5.1.9). Catalysed by riboflavin synthase: SBI_02329.
8) Riboflavin <=> FMN. ATP + Riboflavin <=> ADP + FMN (R00549, EC 2.7.1.26). Catalysed by riboflavin kinase / FMN adenylyltransferase: ribF (SBI_03397).
9) FMN <=> FAD. ATP + FMN <=> Diphosphate + FAD (R00161, EC 2.7.7.2). Catalysed by riboflavin kinase / FMN adenylyltransferase: ribF.

Reaction sequence 6
1) D-Glyceraldehyde 3-phosphate + Pyruvate <=> 1-Deoxy-D-xylulose 5-phosphate. Pyruvate + D-Glyceraldehyde 3-phosphate <=> 1-Deoxy-D-xylulose 5-phosphate + CO2 (R05636, EC 2.2.1.7). Catalysed by 1-deoxy-D-xylulose-5-phosphate synthase: dxs1 (SBI_02582), SBI_03108.
2) 1-Deoxy-D-xylulose 5-phosphate <=> 2-C-Methyl-D-erythritol 4-phosphate. 2-C-Methyl-D-erythritol 4-phosphate + NADP+ <=> 1-Deoxy-D-xylulose 5-phosphate + NADPH + H+ (R05688, EC 1.1.1.267). Catalysed by 1-deoxy-D-xylulose-5-phosphate reductoisomerase: dxr (SBI_03413).
3) 2-C-Methyl-D-erythritol 4-phosphate <=> 4-(Cytidine 5'-diphospho)-2-C-methyl-D-erythritol. 2-C-Methyl-D-erythritol 4-phosphate + CTP <=> 4-(Cytidine 5'-diphospho)-2-C-methyl-D-erythritol + Diphosphate (R05633, EC 2.7.7.60). Catalysed by 2-C-methyl-D-erythritol 4-phosphate cytidylyltransferase: ispD (SBI_04990).
4) 4-(Cytidine 5'-diphospho)-2-C-methyl-D-erythritol <=> 2-Phospho-4-(cytidine 5'-diphospho)-2-C-methyl-D-erythritol. 4-(Cytidine 5'-diphospho)-2-C-methyl-D-erythritol + ATP <=> 2-Phospho-4-(cytidine 5'-diphospho)-2-C-methyl-D-erythritol + ADP (R05634, EC 2.7.1.148). Catalysed by 4-diphosphocytidyl-2-C-methyl-D-erythritol kinase: cmeK (SBI_04369).
5) 2-Phospho-4-(cytidine 5'-diphospho)-2-C-methyl-D-erythritol <=> 2-C-Methyl-D-erythritol 2,4-cyclodiphosphate. 2-Phospho-4-(cytidine 5'-diphospho)-2-C-methyl-D-erythritol <=> 2-C-Methyl-D-erythritol 2,4-cyclodiphosphate + CMP (R05637, EC 4.6.1.12). Catalysed by 2-C-methyl-D-erythritol 2,4-cyclodiphosphate synthase: ispF (SBI_04989).
6) 2-C-Methyl-D-erythritol 2,4-cyclodiphosphate <=> 1-Hydroxy-2-methyl-2-butenyl 4-diphosphate. 2-C-Methyl-D-erythritol 2,4-cyclodiphosphate + 2 Reduced ferredoxin <=> 1-Hydroxy-2-methyl-2-butenyl 4-diphosphate + H2O + 2 Oxidized ferredoxin (R08689, EC 1.17.7.1). Catalysed by (E)-4-hydroxy-3-methylbut-2-enyl-diphosphate synthase: ispG (SBI_02583), ispG (SBI_03411). Alternatively: 1-Hydroxy-2-methyl-2-butenyl 4-diphosphate + H2O + Oxidized flavodoxin <=> 2-C-Methyl-D-erythritol 2,4-cyclodiphosphate + Reduced flavodoxin (R10859, EC 1.17.7.3). Catalysed by (E)-4-hydroxy-3-methylbut-2-enyl-diphosphate synthase: ispG.
7) 1-Hydroxy-2-methyl-2-butenyl 4-diphosphate <=> Isopentenyl diphosphate. 1-Hydroxy-2-methyl-2-butenyl 4-diphosphate + 2 Reduced ferredoxin + 2 H+ <=> Isopentenyl diphosphate + 2 Oxidized ferredoxin + H2O (R05884, EC 1.17.7.4). Catalysed by 4-hydroxy-3-methylbut-2-en-1-yl diphosphate reductase: ispH (SBI_04158).
8) Isopentenyl diphosphate <=> Dimethylallyl diphosphate (R01123, EC 5.3.3.2). Catalysed by isopentenyl-diphosphate Delta-isomerase: SBI_02623.

Reaction sequence 7
1) L-Glutamyl-tRNA(Glu) <=> (S)-4-Amino-5-oxopentanoate. Reaction R04109 (hemA), as in step 2 of reaction sequence 4.
2) (S)-4-Amino-5-oxopentanoate <=> 5-Aminolevulinate. Reaction R02272 (SBI_06062, SBI_09562), as in step 3 of reaction sequence 4.
3) 5-Aminolevulinate <=> Porphobilinogen. Reaction R00036 (hemB), as in step 4 of reaction sequence 4.
4) Porphobilinogen <=> Hydroxymethylbilane. Reaction R00084 (SBI_02854, hemC), as in step 5 of reaction sequence 4.
5) Hydroxymethylbilane <=> Uroporphyrinogen III. Reaction R03165 (SBI_06554, hemD), as in step 6 of reaction sequence 4.
6) Uroporphyrinogen III <=> Precorrin 2. 2 S-Adenosyl-L-methionine + Uroporphyrinogen III <=> 2 S-Adenosyl-L-homocysteine + Precorrin 2 (R03194, EC 2.1.1.107). Catalysed by uroporphyrin-III C-methyltransferase / precorrin-2 dehydrogenase / sirohydrochlorin ferrochelatase: SBI_02447; uroporphyrinogen III methyltransferase / synthase: hemD.
7) Precorrin 2 <=> Sirohydrochlorin. Precorrin 2 + NAD+ <=> Sirohydrochlorin + NADH + H+ (R03947, EC 1.3.1.76). Catalysed by uroporphyrin-III C-methyltransferase / precorrin-2 dehydrogenase / sirohydrochlorin ferrochelatase: SBI_02447.
8) Sirohydrochlorin <=> Siroheme. Siroheme + 2 H+ <=> Fe2+ + Sirohydrochlorin (R02864, EC 4.99.1.4). Catalysed by uroporphyrin-III C-methyltransferase / precorrin-2 dehydrogenase / sirohydrochlorin ferrochelatase: SBI_02447.

Reaction sequence 8 (genes listed for only part of it)
1) trans,trans-Farnesyl diphosphate <=> Pentalenene. trans,trans-Farnesyl diphosphate <=> Pentalenene + Diphosphate (R02305, EC 4.2.3.7). Catalysed by pentalenene synthase: SBI_09679.
2) Pentalenene <=> Pentalen-13-al. Pentalenene + 4 Reduced ferredoxin + 4 H+ + 2 Oxygen <=> Pentalen-13-al + 4 Oxidized ferredoxin + 3 H2O (R09814, EC 1.14.15.32). Catalysed by pentalenene oxygenase: cyp48 (SBI_09680).
3) Pentalen-13-al => 1-Deoxypentalenate. Reaction R11315. No gene is listed for this step.
4) 1-Deoxypentalenate <=> 1-Deoxy-11beta-hydroxypentalenate. 1-Deoxypentalenate + 2-Oxoglutarate + Oxygen <=> 1-Deoxy-11beta-hydroxypentalenate + Succinate + CO2 (R10157, EC 1.14.11.35). Catalysed by 1-deoxypentalenic acid 11beta-hydroxylase: SBI_09673.
5) 1-Deoxy-11beta-hydroxypentalenate <=> 1-Deoxy-11-oxopentalenate. 1-Deoxy-11beta-hydroxypentalenate + NAD+ <=> 1-Deoxy-11-oxopentalenate + NADH + H+ (R10156, EC 1.1.1.340). Catalysed by 1-deoxy-11beta-hydroxypentalenate dehydrogenase: SBI_09675.
6) 1-Deoxy-11-oxopentalenate <=> Pentalenolactone D. 1-Deoxy-11-oxopentalenate + NADPH + H+ + Oxygen <=> Pentalenolactone D + NADP+ + H2O (R10154, EC 1.14.13.170). Catalysed by pentalenolactone D synthase: SBI_09676.
7) Pentalenolactone D <=> Pentalenolactone F. Pentalenolactone D + 2 2-Oxoglutarate + 2 Oxygen <=> Pentalenolactone F + 2 Succinate + 2 CO2 + H2O (R10145, EC 1.14.11.36). Catalysed by pentalenolactone F synthase: SBI_09677.
8) Pentalenolactone F <=> Pentalenolactone. Pentalenolactone F + Oxygen + 2 Reduced ferredoxin + 2 H+ <=> Pentalenolactone + 2 Oxidized ferredoxin + 2 H2O (R10162, EC 1.14.19.8). Catalysed by pentalenolactone synthase: cyp47 (SBI_09672).

Reaction sequence 9
1) L-Aspartate <=> 4-Phospho-L-aspartate. ATP + L-Aspartate <=> ADP + 4-Phospho-L-aspartate (R00480, EC 2.7.2.4). Catalysed by aspartate kinase: SBI_05123.
2) 4-Phospho-L-aspartate <=> L-Aspartate 4-semialdehyde. L-Aspartate 4-semialdehyde + Orthophosphate + NADP+ <=> 4-Phospho-L-aspartate + NADPH + H+ (R02291, EC 1.2.1.11). Catalysed by aspartate-semialdehyde dehydrogenase: SBI_05122, SBI_07086.
3) L-Aspartate 4-semialdehyde <=> L-Homoserine. L-Homoserine + NAD+ <=> L-Aspartate 4-semialdehyde + NADH + H+ (R01773, EC 1.1.1.3). Catalysed by homoserine dehydrogenase: thrA (SBI_03796), SBI_04777, SBI_05077. Alternatively: L-Homoserine + NADP+ <=> L-Aspartate 4-semialdehyde + NADPH + H+ (R01775, EC 1.1.1.3). Catalysed by homoserine dehydrogenase: thrA, SBI_04777, SBI_05077.
4) L-Homoserine <=> O-Phospho-L-homoserine. ATP + L-Homoserine <=> ADP + O-Phospho-L-homoserine (R01771, EC 2.7.1.39). Catalysed by homoserine kinase: thrB (SBI_03794).
5) O-Phospho-L-homoserine <=> L-Threonine. O-Phospho-L-homoserine + H2O <=> L-Threonine + Orthophosphate (R01466, EC 4.2.3.1). Catalysed by threonine synthase: thrC2 (SBI_03795), thrC3 (SBI_04949), thrC4 (SBI_05074), SBI_07726.

Reaction sequence 10
1) Ammonia <=> L-Glutamine. ATP + L-Glutamate + Ammonia <=> ADP + Orthophosphate + L-Glutamine (R00253, EC 6.3.1.2). Catalysed by glutamine synthetase: glnA1 (SBI_01419), glnA2 (SBI_02102), glnA3 (SBI_02556), glnA4 (SBI_07706), glnA5 (SBI_07773).
2) L-Glutamine <=> Carbamoyl phosphate. 2 ATP + L-Glutamine + HCO3- + H2O <=> 2 ADP + Orthophosphate + L-Glutamate + Carbamoyl phosphate (R00575, EC 6.3.5.5). Catalysed by carbamoyl-phosphate synthase large subunit: carB (SBI_02360); carbamoyl-phosphate synthase small subunit: carA (SBI_02361).
3) Carbamoyl phosphate <=> L-Citrulline. Carbamoyl phosphate + L-Ornithine <=> Orthophosphate + L-Citrulline (R01398, EC 2.1.3.3). Catalysed by ornithine carbamoyltransferase: argF (SBI_03211), SBI_06059.
4) L-Citrulline <=> N-(L-Arginino)succinate. ATP + L-Citrulline + L-Aspartate <=> AMP + Diphosphate + N-(L-Arginino)succinate (R01954, EC 6.3.4.5). Catalysed by argininosuccinate synthase: SBI_02467, SBI_06437, SBI_09178.
5) N-(L-Arginino)succinate <=> L-Arginine. N-(L-Arginino)succinate <=> Fumarate + L-Arginine (R01086, EC 4.3.2.1). Catalysed by argininosuccinate lyase: SBI_02466.
6) L-Arginine <=> CO2 + Ammonia. L-Arginine + 2 H2O <=> L-Ornithine + CO2 + 2 Ammonia (R13308, EC 3.5.3.27). Catalysed by arginine dihydrolase: SBI_07674.

Reaction sequence 11
1) 3-Methyl-2-oxobutanoic acid + Acetyl-CoA <=> alpha-Isopropylmalate. alpha-Isopropylmalate + CoA <=> Acetyl-CoA + 3-Methyl-2-oxobutanoic acid + H2O (R01213, EC 2.3.3.13). Catalysed by 2-isopropylmalate synthase: SBI_03529, leuA1 (SBI_07175), leuA2 (SBI_07932).
2) alpha-Isopropylmalate <=> (2R,3S)-3-Isopropylmalate. alpha-Isopropylmalate <=> 2-Isopropylmaleate + H2O (R03968, EC 4.2.1.33). Catalysed by 3-isopropylmalate/(R)-2-methylmalate dehydratase large subunit: leuC (SBI_03511); 3-isopropylmalate/(R)-2-methylmalate dehydratase small subunit: leuD (SBI_03510). Then: (2R,3S)-3-Isopropylmalate <=> 2-Isopropylmaleate + H2O (R04001, EC 4.2.1.33). Catalysed by 3-isopropylmalate/(R)-2-methylmalate dehydratase large subunit: leuC; 3-isopropylmalate/(R)-2-methylmalate dehydratase small subunit: leuD.
3) (2R,3S)-3-Isopropylmalate => 4-Methyl-2-oxopentanoate. (2R,3S)-3-Isopropylmalate + NAD+ <=> (2S)-2-Isopropyl-3-oxosuccinate + NADH + H+ (R04426, EC 1.1.1.85). Catalysed by 3-isopropylmalate dehydrogenase: SBI_03531. Then: 4-Methyl-2-oxopentanoate + CO2 <=> (2S)-2-Isopropyl-3-oxosuccinate (R01652). Non-enzymatic.

Reaction sequence 12
1) D-Glucose 1-phosphate <=> dTDP-glucose. dTTP + D-Glucose 1-phosphate <=> Diphosphate + dTDP-glucose (R02328, EC 2.7.7.24). Catalysed by glucose-1-phosphate thymidylyltransferase: SBI_06864, nanG1 (SBI_08408), SBI_09444.
2) dTDP-glucose <=> dTDP-4-oxo-6-deoxy-D-glucose. dTDP-glucose <=> dTDP-4-oxo-6-deoxy-D-glucose + H2O (R06513, EC 4.2.1.46). Catalysed by dTDP-glucose 4,6-dehydratase: SBI_06865, nanG2 (SBI_08409), SBI_09445.
3) dTDP-4-oxo-6-deoxy-D-glucose <=> dTDP-4-dehydro-beta-L-rhamnose (R06514, EC 5.1.3.13). Catalysed by dTDP-4-dehydrorhamnose 3,5-epimerase: SBI_09443, SBI_09561.
4) dTDP-4-dehydro-beta-L-rhamnose <=> dTDP-L-rhamnose. dTDP-L-rhamnose + NADP+ <=> dTDP-4-dehydro-beta-L-rhamnose + NADPH + H+ (R02777, EC 1.1.1.133). Catalysed by dTDP-4-dehydrorhamnose reductase: SBI_09359, SBI_09447.

Reaction sequence 13
1) Dimethylallyl diphosphate + Isopentenyl diphosphate <=> Geranyl diphosphate. Dimethylallyl diphosphate + Isopentenyl diphosphate <=> Diphosphate + Geranyl diphosphate (R01658, EC 2.5.1.1). Catalysed by geranylgeranyl diphosphate synthase, type I: hopB (SBI_02587), SBI_05208, SBI_09678.
2) Geranyl diphosphate + Isopentenyl diphosphate <=> trans,trans-Farnesyl diphosphate. Geranyl diphosphate + Isopentenyl diphosphate <=> Diphosphate + trans,trans-Farnesyl diphosphate (R02003, EC 2.5.1.10). Catalysed by geranylgeranyl diphosphate synthase, type I: hopB, SBI_05208, SBI_09678.
3) trans,trans-Farnesyl diphosphate + Isopentenyl diphosphate <=> Geranylgeranyl diphosphate. trans,trans-Farnesyl diphosphate + Isopentenyl diphosphate <=> Diphosphate + Geranylgeranyl diphosphate (R02061, EC 2.5.1.29). Catalysed by geranylgeranyl diphosphate synthase, type I: hopB, SBI_05208, SBI_09678.

Reaction sequence 14
1) 2-Heptyl-4(1H)-quinolone <=> 2-Heptyl-3-hydroxy-quinolone. 2-Heptyl-4(1H)-quinolone + NADH + H+ + Oxygen <=> 2-Heptyl-3-hydroxy-quinolone + NAD+ + H2O (R10467, EC 1.14.13.182). Catalysed by 2-heptyl-3-hydroxy-4(1H)-quinolone synthase: SBI_08687.
2) 2-Heptyl-3-hydroxy-quinolone => N-Octanoylanthranilate. 2-Heptyl-3-hydroxy-quinolone + Oxygen <=> N-Octanoylanthranilate + CO (R13727, EC 1.13.11.-). Catalysed by 2-heptyl-3-hydroxy-4(1H)-quinolone dioxygenase: SBI_08688.
3) N-Octanoylanthranilate => Anthranilate. N-Octanoylanthranilate + H2O <=> Anthranilate + Octanoic acid (R13728, EC 3.5.1.-). Catalysed by N-octanoylanthranilate hydrolase: SBI_08686.

Reaction sequence 15 (genes listed for only part of it)
1) L-Aspartate <=> 4-Phospho-L-aspartate. Reaction R00480 (SBI_05123), as in step 1 of reaction sequence 9.
2) 4-Phospho-L-aspartate <=> L-Aspartate 4-semialdehyde. Reaction R02291 (SBI_05122, SBI_07086), as in step 2 of reaction sequence 9.
3) L-Aspartate 4-semialdehyde <=> (2S,4S)-4-Hydroxy-2,3,4,5-tetrahydrodipicolinate. L-Aspartate 4-semialdehyde + Pyruvate <=> (2S,4S)-4-Hydroxy-2,3,4,5-tetrahydrodipicolinate + H2O (R10147, EC 4.3.3.7). Catalysed by 4-hydroxy-tetrahydrodipicolinate synthase: SBI_01549, SBI_02646, dapA (SBI_03361), dapA5 (SBI_08058), dapA3 (SBI_08105).
4) (2S,4S)-4-Hydroxy-2,3,4,5-tetrahydrodipicolinate <=> 2,3,4,5-Tetrahydrodipicolinate. 2,3,4,5-Tetrahydrodipicolinate + NAD+ + H2O <=> (2S,4S)-4-Hydroxy-2,3,4,5-tetrahydrodipicolinate + NADH + H+ (R04198, EC 1.17.1.8). Catalysed by 4-hydroxy-tetrahydrodipicolinate reductase: SBI_00946, dapB (SBI_03366). Alternatively: 2,3,4,5-Tetrahydrodipicolinate + NADP+ + H2O <=> (2S,4S)-4-Hydroxy-2,3,4,5-tetrahydrodipicolinate + NADPH + H+ (R04199, EC 1.17.1.8). Catalysed by 4-hydroxy-tetrahydrodipicolinate reductase: SBI_00946, dapB.
5) 2,3,4,5-Tetrahydrodipicolinate <=> LL-2,6-Diaminoheptanedioate. Reaction R07613. No gene is listed for this step.
6) LL-2,6-Diaminoheptanedioate <=> meso-2,6-Diaminoheptanedioate (R02735, EC 5.1.1.7). Catalysed by diaminopimelate epimerase: dapF (SBI_03321), SBI_07538.
7) meso-2,6-Diaminoheptanedioate <=> L-Lysine. meso-2,6-Diaminoheptanedioate <=> L-Lysine + CO2 (R00451, EC 4.1.1.20). Catalysed by diaminopimelate decarboxylase: lysA1 (SBI_00858), SBI_02243, SBI_03115, lysA2 (SBI_03797), lysA3 (SBI_04538), lysA4 (SBI_08294).

Reaction sequence 16 (genes listed for only part of it)
1) Phosphoenolpyruvate + D-Erythrose 4-phosphate <=> 2-Dehydro-3-deoxy-D-arabino-heptonate 7-phosphate. Phosphoenolpyruvate + D-Erythrose 4-phosphate + H2O <=> 2-Dehydro-3-deoxy-D-arabino-heptonate 7-phosphate + Orthophosphate (R01826, EC 2.5.1.54). Catalysed by 3-deoxy-7-phosphoheptulonate synthase: aroG (SBI_07845).
2) 2-Dehydro-3-deoxy-D-arabino-heptonate 7-phosphate <=> 3-Dehydroquinate. 2-Dehydro-3-deoxy-D-arabino-heptonate 7-phosphate <=> 3-Dehydroquinate + Orthophosphate (R03083, EC 4.2.3.4). Catalysed by 3-dehydroquinate synthase: aroB (SBI_02372).
3) 3-Dehydroquinate <=> 3-Dehydroshikimate. 3-Dehydroquinate <=> 3-Dehydroshikimate + H2O (R03084, EC 4.2.1.10). Catalysed by 3-dehydroquinate dehydratase II: SBI_02371, SBI_07279.
4) 3-Dehydroshikimate <=> Shikimate. Reaction R02413. No gene is listed for this step.
5) Shikimate <=> Shikimate 3-phosphate. ATP + Shikimate <=> ADP + Shikimate 3-phosphate (R02412, EC 2.7.1.71). Catalysed by shikimate kinase: SBI_02373.
6) Shikimate 3-phosphate <=> 5-O-(1-Carboxyvinyl)-3-phosphoshikimate. Phosphoenolpyruvate + Shikimate 3-phosphate <=> Orthophosphate + 5-O-(1-Carboxyvinyl)-3-phosphoshikimate (R03460, EC 2.5.1.19). Catalysed by 3-phosphoshikimate 1-carboxyvinyltransferase: SBI_04014.
7) 5-O-(1-Carboxyvinyl)-3-phosphoshikimate <=> Chorismate. 5-O-(1-Carboxyvinyl)-3-phosphoshikimate <=> Chorismate + Orthophosphate (R01714, EC 4.2.3.5). Catalysed by chorismate synthase: SBI_02374.

Reaction sequence 17
1) Chorismate <=> Anthranilate. Chorismate + Ammonia <=> Anthranilate + Pyruvate + H2O (R00985, EC 4.1.3.27). Catalysed by anthranilate synthase component I: trpE (SBI_07936). Alternatively: Chorismate + L-Glutamine <=> Anthranilate + Pyruvate + L-Glutamate (R00986, EC 4.1.3.27). Catalysed by anthranilate synthase component I: trpE.
2) Anthranilate <=> N-(5-Phospho-D-ribosyl)anthranilate. N-(5-Phospho-D-ribosyl)anthranilate + Diphosphate <=> Anthranilate + 5-Phospho-alpha-D-ribose 1-diphosphate (R01073, EC 2.4.2.18). Catalysed by anthranilate phosphoribosyltransferase: trpD (SBI_07819).
3) N-(5-Phospho-D-ribosyl)anthranilate <=> 1-(2-Carboxyphenylamino)-1-deoxy-D-ribulose 5-phosphate (R03509, EC 5.3.1.24). Catalysed by phosphoribosyl isomerase A: hisA.
4) 1-(2-Carboxyphenylamino)-1-deoxy-D-ribulose 5-phosphate <=> Indoleglycerol phosphate. 1-(2-Carboxyphenylamino)-1-deoxy-D-ribulose 5-phosphate <=> Indoleglycerol phosphate + CO2 + H2O (R03508, EC 4.1.1.48). Catalysed by indole-3-glycerol phosphate synthase: trpC (SBI_07940).
5) Indoleglycerol phosphate <=> L-Tryptophan. L-Serine + Indoleglycerol phosphate <=> L-Tryptophan + D-Glyceraldehyde 3-phosphate + H2O (R02722, EC 4.2.1.20). Catalysed by tryptophan synthase alpha chain: trpA (SBI_07942); tryptophan synthase beta chain: trpB (SBI_07941).

Reaction sequence 18 (genes listed for only part of it)
1) Acetyl-CoA + Oxaloacetate <=> Citrate. Citrate + CoA <=> Acetyl-CoA + H2O + Oxaloacetate (R00351, EC 2.3.3.1). Catalysed by citrate synthase: SBI_04868, gltA (SBI_07003).
2) Citrate <=> cis-Aconitate. Citrate <=> cis-Aconitate + H2O (R01325, EC 4.2.1.3). Catalysed by aconitate hydratase: SBI_03189.
3) cis-Aconitate <=> Isocitrate. Isocitrate <=> cis-Aconitate + H2O (R01900, EC 4.2.1.3). Catalysed by aconitate hydratase: SBI_03189.
4) Isocitrate <=> Glyoxylate. Reaction R00479. No gene is listed for this step.
5) Acetyl-CoA + Glyoxylate <=> (S)-Malate. (S)-Malate + CoA <=> Acetyl-CoA + H2O + Glyoxylate (R00472, EC 2.3.3.9). Catalysed by malate synthase: SBI_02941.
6) (S)-Malate <=> Oxaloacetate. (S)-Malate + NAD+ <=> Oxaloacetate + NADH + H+ (R00342, EC 1.1.1.37). Catalysed by malate dehydrogenase: SBI_04749.

Reaction sequence 19 (genes listed for only part of it)
1) Chorismate <=> 4-Hydroxybenzoate. Reaction R01302. No gene is listed for this step.
2) 4-Hydroxybenzoate + all-trans-Polyprenyl diphosphate <=> 4-Hydroxy-3-polyprenylbenzoate. all-trans-Polyprenyl diphosphate + 4-Hydroxybenzoate <=> 4-Hydroxy-3-polyprenylbenzoate + Diphosphate (R05000, EC 2.5.1.39). Catalysed by 4-hydroxybenzoate polyprenyltransferase: ubiA (SBI_06073), SBI_09735.
3) 4-Hydroxy-3-polyprenylbenzoate <=> 2-Polyprenylphenol. 2-Polyprenylphenol + CO2 <=> 4-Hydroxy-3-polyprenylbenzoate (R04985, EC 4.1.1.98). Catalysed by 4-hydroxy-3-polyprenylbenzoate decarboxylase: ubiX (SBI_06072); flavin prenyltransferase: ubiD (SBI_06074).
4) 2-Polyprenylphenol <=> 2-Polyprenyl-6-hydroxyphenol. Reaction R08768. No gene is listed for this step.
5) 2-Polyprenyl-6-hydroxyphenol <=> 2-Polyprenyl-6-methoxyphenol. 2-Polyprenyl-6-hydroxyphenol + S-Adenosyl-L-methionine <=> 2-Polyprenyl-6-methoxyphenol + S-Adenosyl-L-homocysteine (R08769, EC 2.1.1.222). Catalysed by 2-polyprenyl-6-hydroxyphenyl methylase / 3-demethylubiquinone-9 3-methyltransferase: SBI_00216, SBI_09094.
6) 2-Polyprenyl-6-methoxyphenol <=> 2-Methoxy-6-all-trans-polyprenyl-1,4-benzoquinol. Reaction R12658. No gene is listed for this step.
7) 2-Methoxy-6-all-trans-polyprenyl-1,4-benzoquinol <=> 5-Methoxy-2-methyl-3-(all-trans-polyprenyl)benzene-1,4-diol. S-Adenosyl-L-methionine + 2-Methoxy-6-all-trans-polyprenyl-1,4-benzoquinol <=> S-Adenosyl-L-homocysteine + 5-Methoxy-2-methyl-3-(all-trans-polyprenyl)benzene-1,4-diol (R09737, EC 2.1.1.201). Catalysed by demethylmenaquinone methyltransferase / 2-methoxy-6-polyprenyl-1,4-benzoquinol methylase: ubiE (SBI_06094).
8) 5-Methoxy-2-methyl-3-(all-trans-polyprenyl)benzene-1,4-diol <=> 3-Demethylubiquinol. Reaction R12067. No gene is listed for this step.
9) 3-Demethylubiquinol <=> Ubiquinol. S-Adenosyl-L-methionine + 3-Demethylubiquinol <=> S-Adenosyl-L-homocysteine + Ubiquinol (R12657, EC 2.1.1.64). Catalysed by 2-polyprenyl-6-hydroxyphenyl methylase / 3-demethylubiquinone-9 3-methyltransferase: SBI_00216, SBI_09094.

Reaction sequence 20
1) L-Valine <=> 3-Methyl-2-oxobutanoic acid. Reaction R01214 (SBI_02425, SBI_03530), as in step 5 of reaction sequence 2.
2) 3-Methyl-2-oxobutanoic acid <=> 2-Dehydropantoate. 5,10-Methylenetetrahydrofolate + 3-Methyl-2-oxobutanoic acid + H2O <=> Tetrahydrofolate + 2-Dehydropantoate (R01226, EC 2.1.2.11). Catalysed by 3-methyl-2-oxobutanoate hydroxymethyltransferase: panB (SBI_07697).
3) 2-Dehydropantoate <=> (R)-Pantoate. (R)-Pantoate + NADP+ <=> 2-Dehydropantoate + NADPH + H+ (R02472, EC 1.1.1.169). Catalysed by 2-dehydropantoate 2-reductase: SBI_06014, SBI_08725.
4) New starting compound: L-Aspartate <=> beta-Alanine. L-Aspartate <=> beta-Alanine + CO2 (R00489, EC 4.1.1.15). Catalysed by glutamate decarboxylase: SBI_05911.
5) (R)-Pantoate + beta-Alanine <=> Pantothenate. ATP + (R)-Pantoate + beta-Alanine <=> AMP + Diphosphate + Pantothenate (R02473, EC 6.3.2.1). Catalysed by pantoate--beta-alanine ligase: SBI_05943.

Reaction sequence 21 (genes listed for only part of it)
1) D-Glucose 1-phosphate <=> ADP-glucose. Reaction R00948. No gene is listed for this step.
2) ADP-glucose <=> Amylose. Reaction R02421. No gene is listed for this step.
3) Amylose <=> Starch (R02110, EC 2.4.1.18). Catalysed by 1,4-alpha-glucan branching enzyme: SBI_03688.
4) Starch <=> Maltodextrin. Starch + n H2O <=> (n+1) Maltodextrin (R11261, EC 3.2.1.68). Catalysed by isoamylase: SBI_03049, SBI_03659.
5) Maltodextrin <=> 1-alpha-D-[(1->4)-alpha-D-Glucosyl](n-1)-alpha-D-glucopyranoside (R01824, EC 5.4.99.15). Catalysed by (1->4)-alpha-D-glucan 1-alpha-D-glucosylmutase: SBI_03050.
6) 1-alpha-D-[(1->4)-alpha-D-Glucosyl](n-1)-alpha-D-glucopyranoside <=> alpha,alpha-Trehalose. 1-alpha-D-[(1->4)-alpha-D-Glucosyl](n-1)-alpha-D-glucopyranoside + H2O <=> alpha,alpha-Trehalose + Maltodextrin (R11256, EC 3.2.1.141). Catalysed by maltooligosyltrehalose trehalohydrolase: SBI_03059.

This pathway is Biosynthesis of secondary metabolites - Streptomyces bingchenggensis.
KEGG pathway sbh01110
Class: Pathway map
